A KEGG organism pathway
Organism: Thermotoga maritima Tma200 (Prokaryotes > Bacteria > Thermotogota > Thermotoga)
Genes are placed on KEGG's reference pathway by orthology. The organism may not use every step.

Genes
* THMC_1219: beta-galactosidase [K01190; EC 3.2.1.23]
* THMC_1257: alpha-mannosidase [K01191; EC 3.2.1.24]
* THMC_1901: alpha-mannosidase [K01191; EC 3.2.1.24]
* THMC_1665: glycosyl hydrolase family 2 [K01192; EC 3.2.1.25]
* THMC_0313: alpha-L-fucosidase [K01206; EC 3.2.1.51]

Name of this pathway: Other glycan degradation - Thermotoga maritima Tma200
KEGG pathway tmx00511
Class: Metabolism > Glycan biosynthesis and metabolism
